Model Exported from COBRA Toolbox (emilpaulitz/PCM): MetaCyc:L-histidine biosynthesis
Organism: Arabidopsis thaliana
10 reactions and 6 genes.

- Diphosphate, Pyrophosphate + 1-(5-Phospho-D-ribosyl)-ATP <-> Adenosine 5-triphosphate + 6 H+, proton + 5-Phosphoribosyl 1-pyrophosphate in the chloroplast. 1-(5-phospho-D-ribosyl)-ATP:diphosphate phospho-alpha-D-ribosyl-transferase (EC 2.4.2.17), encoded by LOC4331530.
- NAD+ + L-histidinol <-> NADH + H+, proton + L-histidinal in the chloroplast. L-histidinol:NAD+ oxidoreductase (EC 1.1.1.23), encoded by LOC4324282 or lcl_NC_029256.1_prot_XP_015618412.1_1252.
- alpha-Ketoglutarate, 2-Oxoglutarate + H+, proton + L-Histidinol phosphate <-> Glutamate + 3-(Imidazol-4-yl)-2-oxopropyl phosphate in the chloroplast. 5-Amino-2-oxopentanoate:2-oxoglutarate aminotransferase (EC 2.6.1.9), no gene assigned.
- H2O, water + NAD+ + L-histidinal -> NADH + H+, proton + L-Histidine in the chloroplast. L-histidinal:NAD+ oxidoreductase (EC 1.1.1.23), encoded by LOC4324282 or lcl_NC_029256.1_prot_XP_015618412.1_1252.
- H2O, water + L-Histidinol phosphate -> Orthophosphate + 2 H+, proton + L-histidinol in the chloroplast. L-histidinol-phosphate phosphohydrolase (EC 3.1.3.15), no gene assigned.
- D-erythro-1-(Imidazol-4-yl)glycerol 3-phosphate -> H2O, water + 3-(Imidazol-4-yl)-2-oxopropyl phosphate in the chloroplast. D-erythro-1-(Imidazol-4-yl)glycerol 3-phosphate hydro-lyase (EC 4.2.1.19), encoded by LOC4337007 or lcl_NC_029259.1_prot_XP_015634974.1_2984.
- H2O, water + 1-(5-Phospho-D-ribosyl)-ATP -> Diphosphate, Pyrophosphate + 3 H+, proton + Phosphoribosyl-AMP in the chloroplast. Phosphoribosyl-ATP pyrophosphohydrolase (EC 3.6.1.31), no gene assigned.
- H2O, water + Phosphoribosyl-AMP -> 5-(5-Phospho-D-ribosylaminoformimino)-1-(5-phosphoribosyl)-imidazole-4-carboxamide in the chloroplast. 1-(5-phospho-D-ribosyl)-AMP 1,6-hydrolase (EC 3.5.4.19), no gene assigned.
- 5-(5-Phospho-D-ribosylaminoformimino)-1-(5-phosphoribosyl)-imidazole-4-carboxamide -> N-(5'-Phospho-D-1'-ribulosylformimino)-5-amino-1-(5''-phospho-D-ribosyl)-4-imidazolecarboxamide in the chloroplast. N-(5'-phospho-D-ribosylformimino)-5-amino-1- (5''-phospho-D-ribosyl)-4-imidazolecarboxamide ketol-isomerase; (EC 5.3.1.16), encoded by LOC9270806.
- Glutamine + N-(5'-Phospho-D-1'-ribulosylformimino)-5-amino-1-(5''-phospho-D-ribosyl)-4-imidazolecarboxamide -> Glutamate + 3 H+, proton + D-erythro-1-(Imidazol-4-yl)glycerol 3-phosphate + 5-amino-1-(5-phospho-D-ribosyl)imidazole-4-carboxamide in the chloroplast. 5-[(5-phospho-1-deoxy-D-ribulos-1-ylamino)methylideneamino]-1-(5-phospho-beta-D-ribosyl)imidazole-4-carboxamide D-erythro-1-(imidazol-4-yl)glycerol 3-phosphate-lyase (L-glutamine-hydrolysing; 5-amino-1-(5-phospho-beta-D-ribosyl)imidazole-4-carboxamide-forming) (EC 4.3.2.10), no gene assigned.

Genes: LOC4331530, LOC4324282, lcl_NC_029256.1_prot_XP_015618412.1_1252, LOC4337007, lcl_NC_029259.1_prot_XP_015634974.1_2984, LOC9270806